FNEB6-bin-2_model_KBase_model (celawson87/reverseEcology): Glycerolipid metabolism
Organism: an organism or community that the file does not name
4 reactions and 10 genes.
The model file names no subsystems; reactions are grouped by the subsystem or pathway that their identifiers have in BiGG, VMH, KEGG or MetaCyc, so a group may be only a fragment of its pathway.

- ATP + Glycerol ⇌ ADP + H+ + Glycerol-3-phosphate in the cytosol_0. ATP:glycerol 3-phosphotransferase (EC 2.7.1.30), encoded by FNEB6-bin-2.genome.CDS.3785.
- NAD + Glycerol ⇌ NADH + H+ + D-Glyceraldehyde in the cytosol_0. Glycerol:NAD+ oxidoreductase (EC 1.1.1.-, 1.1.1.1, 1.1.1.21), encoded by FNEB6-bin-2.genome.CDS.2811 or FNEB6-bin-2.genome.CDS.3130 or FNEB6-bin-2.genome.CDS.3344 or FNEB6-bin-2.genome.CDS.3275.
- H2O + NAD + D-Glyceraldehyde → NADH + 2 H+ + Glycerate in the cytosol_0. D-Glyceraldehyde:NAD+ oxidoreductase (EC 1.2.1.3), encoded by FNEB6-bin-2.genome.CDS.784 or FNEB6-bin-2.genome.CDS.2691 or FNEB6-bin-2.genome.CDS.3089 or FNEB6-bin-2.genome.CDS.3681.
- ATP + Glycerone ⇌ ADP + H+ + Glycerone-phosphate in the cytosol_0. ATP:glycerone phosphotransferase (EC 2.7.1.29), encoded by FNEB6-bin-2.genome.CDS.1516.